KBase model GCF_000233915.3: Pantothenate and CoA biosynthesis
Organism: Pseudoxanthomonas spadix BD-a59
11 reactions and 9 genes.
The model file names no subsystems; reactions are grouped by the subsystem or pathway that their identifiers have in BiGG, VMH, KEGG or MetaCyc, so a group may be only a fragment of its pathway.

1. ATP:pantothenate 4'-phosphotransferase, EC 2.7.1.33
   ATP + PAN <-> ADP + H+ + 4-phosphopantothenate  (cytosol)
   Genes: DSC_RS14570

2. (R)-4'-Phosphopantothenate:L-cysteine ligase, EC 6.3.2.5
   CTP + L-Cysteine + 4-phosphopantothenate -> PPi + CMP + 2 H+ + (R)-4'-Phosphopantothenoyl-L-cysteine  (cytosol)
   Genes: DSC_RS14675

3. N-[(R)-4'-Phosphopantothenoyl]-L-cysteine carboxy-lyase, EC 4.1.1.36
   H+ + (R)-4'-Phosphopantothenoyl-L-cysteine -> CO2 + Phosphopantetheine  (cytosol)
   Genes: DSC_RS14675

4. ATP:pantetheine-4'-phosphate adenylyltransferase, EC 2.7.7.3
   ATP + Phosphopantetheine <-> PPi + Dephospho-CoA  (cytosol)
   Genes: DSC_RS05250

5. ATP:dephospho-CoA 3'-phosphotransferase, EC 2.7.1.24
   ATP + Dephospho-CoA -> ADP + CoA + H+  (cytosol)
   Genes: DSC_RS02435

6. (R)-4'-Phosphopantothenate:L-cysteine ligase, EC 6.3.2.5, 6.3.2.51
   ATP + L-Cysteine + 4-phosphopantothenate -> PPi + AMP + 2 H+ + (R)-4'-Phosphopantothenoyl-L-cysteine  (cytosol)
   Genes: DSC_RS14675

7. (R)-Pantoate:NADP+ 2-oxidoreductase, EC 1.1.1.169
   NADP + Pantoate <-> NADPH + H+ + 2-Dehydropantoate  (cytosol)
   Genes: DSC_RS12595 or (DSC_RS15530 and DSC_RS15090)

8. 5,10-Methylenetetrahydrofolate:3-methyl-2-oxobutanoate hydroxymethyltransferase, EC 2.1.2.11
   H2O + 3-Methyl-2-oxobutanoate + 5-10-Methylenetetrahydrofolate <-> Tetrahydrofolate + 2-Dehydropantoate  (cytosol)
   Genes: DSC_RS05765

9. 2,3-Dihydroxy-3-methylbutanoate:NADP+ oxidoreductase (isomerizing), EC 1.1.1.86
   NADPH + H+ + ALCTT <-> NADP + 2,3-Dihydroxy-isovalerate  (cytosol)
   Genes: DSC_RS12595

10. 2,3-Dihydroxy-3-methylbutanoate hydro-lyase, EC 4.2.1.9
   2,3-Dihydroxy-isovalerate -> H2O + 3-Methyl-2-oxobutanoate  (cytosol)
   Genes: DSC_RS00220

11. CoA:apo-[acyl-carrier-protein] pantetheinephosphotransferase, EC 2.7.8.-, 2.7.8.7
   CoA + apo-ACP -> Adenosine 3-5-bisphosphate + ACP  (cytosol)

Genes: DSC_RS14675, DSC_RS00220, DSC_RS02435, DSC_RS05250, DSC_RS14570, DSC_RS12595, DSC_RS15530, DSC_RS15090, DSC_RS05765